Stanieria-Cyanosphaera (paromita98/RECONSTRUCTION-OF-GENOME-SCALE-METABOLIC-MODEL): glycolysis II (from fructose 6-phosphate)
Organism: Stanieria cyanosphaera
39 reactions and 15 genes.

1. 2-phospho-D-glycerate hydro-lyase (phosphoenolpyruvate-forming), EC 4.2.1.11
   2-Phospho-D-glycerate <-> H2O + Phosphoenolpyruvate  (cytosol)
   Genes: NC_019748_1_716775_718037

2. ATP:pyruvate 2-O-phosphotransferase, EC 2.7.1.40
   H+ + ADP + Phosphoenolpyruvate -> Pyruvate + ATP  (cytosol)
   Genes: NC_019748_1_1276876_1275155 or NC_019748_1_433252_431846

3. ATP:pyruvate,water phosphotransferase, EC 2.7.9.2
   H2O + Pyruvate + ATP -> Phosphate + 3 H+ + AMP + Phosphoenolpyruvate  (cytosol)
   Genes: NC_019748_1_1254755_1252536 or NC_019748_1_997529_999958 or NC_019765_1_168633_171056

4. GTP:pyruvate 2-O-phosphotransferase, EC 2.7.1.40
   H+ + Phosphoenolpyruvate + GDP -> Pyruvate + GTP  (cytosol)
   Genes: NC_019748_1_1276876_1275155 or NC_019748_1_433252_431846

5. CTP:pyruvate 2-O-phosphotransferase, EC 2.7.1.40
   H+ + Phosphoenolpyruvate + CDP -> Pyruvate + CTP  (cytosol)
   Genes: NC_019748_1_1276876_1275155 or NC_019748_1_433252_431846

6. CTP:D-fructose-6-phosphate 1-phosphotransferase, EC 2.7.1.11
   CTP + D-fructose-6-phosphate -> H+ + CDP + D-fructose-1,6-bisphosphate  (cytosol)
   Genes: NC_019748_1_637072_636005

7. D-Fructose-1,6-bisphosphate 1-phosphohydrolase, EC 3.1.3.11
   H2O + D-fructose-1,6-bisphosphate -> Phosphate + D-fructose-6-phosphate  (cytosol)
   Genes: NC_019748_1_2047004_2048038 or NC_019748_1_3431806_3430820

8. ATP:D-fructose-6-phosphate 1-phosphotransferase, EC 2.7.1.11
   ATP + D-fructose-6-phosphate -> H+ + ADP + D-fructose-1,6-bisphosphate  (cytosol)
   Genes: NC_019748_1_637072_636005

9. D-fructose-1,6-bisphosphate D-glyceraldehyde-3-phosphate-lyase (glycerone-phosphate-forming), EC 4.1.2.13, 4.1.2.7
   D-fructose-1,6-bisphosphate <-> Glycerone-phosphate + Glyceraldehyde3-phosphate  (cytosol)
   Genes: NC_019748_1_4813923_4814960

10. D-glyceraldehyde-3-phosphate aldose-ketose-isomerase, EC 5.3.1.1
   Glyceraldehyde3-phosphate <-> Glycerone-phosphate  (cytosol)
   Genes: NC_019748_1_310152_310874

11. Sedoheptulose 1,7-bisphosphate D-glyceraldehyde-3-phosphate-lyase, EC 4.1.2.13, 4.1.2.7
   Sedoheptulose 1,7-bisphosphate <-> Glycerone-phosphate + D-Erythrose4-phosphate  (cytosol)
   Genes: NC_019748_1_4813923_4814960

12. D-Fructose 1-phosphate D-glyceraldehyde-3-phosphate-lyase, EC 4.1.2.13, 4.1.2.7
   D-fructose-1-phosphate <-> Glycerone-phosphate + D-Glyceraldehyde  (cytosol)
   Genes: NC_019748_1_4813923_4814960

13. beta-D-fructose-1,6-bisphosphate D-glyceraldehyde-3-phosphate-lyase (glycerone-phosphate-forming), EC 4.1.2.13, 4.1.2.7
   1,6-di-O-phosphonato-beta-D-fructofuranose <-> Glycerone-phosphate + Glyceraldehyde3-phosphate  (cytosol)
   Genes: NC_019748_1_4813923_4814960

14. D-Glyceraldehyde-3-phosphate:NAD+ oxidoreductase(phosphorylating), EC 1.2.1.12
   Phosphate + NAD + Glyceraldehyde3-phosphate <-> H+ + NADH + 1,3-Bisphospho-D-glycerate  (cytosol)
   Genes: NC_019748_1_268209_267211 or NC_019748_1_715552_716580

15. ATP:3-phospho-D-glycerate 1-phosphotransferase, EC 2.7.2.3
   3-Phosphoglycerate + ATP <-> ADP + 1,3-Bisphospho-D-glycerate  (cytosol)
   Genes: NC_019748_1_2772015_2773208

16. UTP:D-fructose-6-phosphate 1-phosphotransferase, EC 2.7.1.11
   UTP + D-fructose-6-phosphate -> H+ + UDP + D-fructose-1,6-bisphosphate  (cytosol)
   Genes: NC_019748_1_637072_636005

17. ITP:D-fructose-6-phosphate 1-phosphotransferase, EC 2.7.1.11
   ITP + D-fructose-6-phosphate -> H+ + IDP + D-fructose-1,6-bisphosphate  (cytosol)
   Genes: NC_019748_1_637072_636005

18. ITP:pyruvate 2-O-phosphotransferase, EC 2.7.1.40
   H+ + Phosphoenolpyruvate + IDP -> Pyruvate + ITP  (cytosol)
   Genes: NC_019748_1_1276876_1275155 or NC_019748_1_433252_431846

19. ITP:Sedoheptulose 7-phosphate 1-phosphotransferase, EC 2.7.1.11
   ITP + Sedoheptulose7-phosphate -> H+ + IDP + Sedoheptulose 1,7-bisphosphate  (cytosol)
   Genes: NC_019748_1_637072_636005

20. ITP:D-Tagatose 6-phosphate 1-phosphotransferase, EC 2.7.1.11
   ITP + D-Tagatose 6-phosphate -> H+ + IDP + D-Tagatose 1,6-biphosphate  (cytosol)
   Genes: NC_019748_1_637072_636005

21. ITP:D-fructose-6-phosphate 1-phosphotransferase, EC 2.7.1.11
   ITP + 6-O-phosphonato-beta-D-fructofuranose -> H+ + IDP + 1,6-di-O-phosphonato-beta-D-fructofuranose  (cytosol)
   Genes: NC_019748_1_637072_636005

22. beta-D-Fructose 1,6-bisphosphate 1-phosphohydrolase, EC 3.1.3.11
   H2O + 1,6-di-O-phosphonato-beta-D-fructofuranose -> Phosphate + 6-O-phosphonato-beta-D-fructofuranose  (cytosol)
   Genes: NC_019748_1_2047004_2048038 or NC_019748_1_3431806_3430820

23. CTP:D-fructose-6-phosphate 1-phosphotransferase, EC 2.7.1.11
   CTP + 6-O-phosphonato-beta-D-fructofuranose -> H+ + CDP + 1,6-di-O-phosphonato-beta-D-fructofuranose  (cytosol)
   Genes: NC_019748_1_637072_636005

24. Fructose-bisphosphatase, EC 3.1.3.11
   H2O + 1,6-di-O-phosphonato-beta-D-fructofuranose -> Phosphate + D-fructose-6-phosphate  (cytosol)
   Genes: NC_019748_1_2047004_2048038 or NC_019748_1_3431806_3430820

25. UTP:D-fructose-6-phosphate 1-phosphotransferase, EC 2.7.1.11
   UTP + 6-O-phosphonato-beta-D-fructofuranose -> H+ + UDP + 1,6-di-O-phosphonato-beta-D-fructofuranose  (cytosol)
   Genes: NC_019748_1_637072_636005

26. ATP:D-fructose-6-phosphate 1-phosphotransferase, EC 2.7.1.11
   ATP + 6-O-phosphonato-beta-D-fructofuranose -> H+ + ADP + 1,6-di-O-phosphonato-beta-D-fructofuranose  (cytosol)
   Genes: NC_019748_1_637072_636005

27. CTP:Sedoheptulose 7-phosphate 1-phosphotransferase, EC 2.7.1.11
   CTP + Sedoheptulose7-phosphate -> H+ + CDP + Sedoheptulose 1,7-bisphosphate  (cytosol)
   Genes: NC_019748_1_637072_636005

28. CTP:D-Tagatose 6-phosphate 1-phosphotransferase, EC 2.7.1.11
   CTP + D-Tagatose 6-phosphate -> H+ + CDP + D-Tagatose 1,6-biphosphate  (cytosol)
   Genes: NC_019748_1_637072_636005

29. UTP:pyruvate 2-O-phosphotransferase, EC 2.7.1.40
   H+ + UDP + Phosphoenolpyruvate -> Pyruvate + UTP  (cytosol)
   Genes: NC_019748_1_1276876_1275155 or NC_019748_1_433252_431846

30. UTP:Sedoheptulose 7-phosphate 1-phosphotransferase, EC 2.7.1.11
   UTP + Sedoheptulose7-phosphate -> H+ + UDP + Sedoheptulose 1,7-bisphosphate  (cytosol)
   Genes: NC_019748_1_637072_636005

31. UTP:D-Tagatose 6-phosphate 1-phosphotransferase, EC 2.7.1.11
   UTP + D-Tagatose 6-phosphate -> H+ + UDP + D-Tagatose 1,6-biphosphate  (cytosol)
   Genes: NC_019748_1_637072_636005

32. dATP:pyruvate 2-O-phosphotransferase, EC 2.7.1.40
   H+ + Phosphoenolpyruvate + dADP -> Pyruvate + dATP  (cytosol)
   Genes: NC_019748_1_1276876_1275155 or NC_019748_1_433252_431846

33. dGTP:pyruvate 2-O-phosphotransferase, EC 2.7.1.40
   H+ + Phosphoenolpyruvate + dGDP -> Pyruvate + dGTP  (cytosol)
   Genes: NC_019748_1_1276876_1275155 or NC_019748_1_433252_431846

34. NTP:pyruvate O2-phosphotransferase, EC 2.7.1.40
   H+ + Phosphoenolpyruvate + NDP -> Pyruvate + NTP  (cytosol)
   Genes: NC_019748_1_1276876_1275155 or NC_019748_1_433252_431846

35. 2,3-bisphospho-D-glycerate 2-phosphohydrolase, EC 5.4.2.11, 3.1.3.13
   H2O + DPG -> Phosphate + 2 H+ + 3-Phosphoglycerate  (cytosol)

36. 2-Phospho-D-glycerate 2,3-phosphomutase, EC 5.4.2.12
   2-Phospho-D-glycerate <-> 3-Phosphoglycerate  (cytosol)
   Genes: NC_019748_1_3184955_3186481

37. ATP:Sedoheptulose 7-phosphate 1-phosphotransferase, EC 2.7.1.11
   ATP + Sedoheptulose7-phosphate -> H+ + ADP + Sedoheptulose 1,7-bisphosphate  (cytosol)
   Genes: NC_019748_1_637072_636005

38. ATP:D-tagatose-6-phosphate 1-phosphotransferase, EC 2.7.1.11
   ATP + D-Tagatose 6-phosphate -> H+ + ADP + D-Tagatose 1,6-biphosphate  (cytosol)
   Genes: NC_019748_1_637072_636005

39. 3-Phospho-D-erythronate hydro-lyase, EC 4.2.1.11
   3-Phospho-D-erythronate <-> H2O + Phosphoenol-4-deoxy-3-tetrulosonate  (cytosol)
   Genes: NC_019748_1_716775_718037